Transport, triacylglycerol in Phaeodactylum tricornutum CCAP 1055/1
Subsystem of modelPtHT (jdtibochab/sensitivityAnalysis), a genome-scale metabolic model of Phaeodactylum tricornutum CCAP 1055/1. It holds 8 reactions.

reaction | equation | compartment | EC | gene rule | PMID
TAG_HDE_HDE_OLEt_h: Lipid body accumulation TAG(16:1(9Z)/16:1(9Z)/18:1(9Z)); plastid to cytosol | Triacylglycerol (16:1(9Z)/16:1(9Z)/18:1(9Z)) [chloroplast] -> Triacylglycerol (16:1(9Z)/16:1(9Z)/18:1(9Z)) [cytosol] | several | - | - | -
TAG_HDE_HDE_PALMt_h: Lipid body accumulation TAG(16:1(9Z)/16:1(9Z)/16:0); plastid to cytosol | Triacylglycerol (16:1(9Z)/16:1(9Z)/16:0) [chloroplast] -> Triacylglycerol (16:1(9Z)/16:1(9Z)/16:0) [cytosol] | several | - | - | -
TAG_HDE_PALM_OLEt_h: Lipid body accumulation TAG(16:1(9Z)/16:0/18:1(9Z)); plastid to cytosol | Triacylglycerol (16:1(9Z)/16:0/18:1(9Z)) [chloroplast] -> Triacylglycerol (16:1(9Z)/16:0/18:1(9Z)) [cytosol] | several | - | - | -
TAG_OLE_HDE_OLEt_h: Lipid body accumulation TAG(18:1(9Z)/16:1(9Z)/18:1(9Z)); plastid to cytosol | Triacylglycerol (18:1(9Z)/16:1(9Z)/18:1(9Z)) [chloroplast] -> Triacylglycerol (18:1(9Z)/16:1(9Z)/18:1(9Z)) [cytosol] | several | - | - | -
TAG_OLE_PALM_HDEt_h: Lipid body accumulation TAG(18:1(9Z)/16:0/16:1(9Z)); plastid to cytosol | Triacylglycerol (18:1(9Z)/16:0/16:1(9Z)) [chloroplast] -> Triacylglycerol (18:1(9Z)/16:0/16:1(9Z)) [cytosol] | several | - | - | -
TAG_OLE_PALM_PALMt_h: Lipid body accumulation TAG(18:1(9Z)/16:0/16:0); plastid to cytosol | Triacylglycerol (18:1(9Z)/16:0/16:0) [chloroplast] -> Triacylglycerol (18:1(9Z)/16:0/16:0) [cytosol] | several | - | - | -
TAG_OLE_HDE_HDEt_h: Lipid body accumulation TAG(18:1(9Z)/16:1(9Z)/16:1(9Z)); plastid to cytosol | Triacylglycerol (18:1(9Z)/16:1(9Z)/16:1(9Z)) [chloroplast] -> Triacylglycerol (18:1(9Z)/16:1(9Z)/16:1(9Z)) [cytosol] | several | - | - | -
TAG_HDE_PALM_PALMt_h: Lipid body accumulation TAG(16:1(9Z)/16:0/16:0); plastid to cytosol | Triacylglycerol (16:1(9Z)/16:0/16:0) [chloroplast] -> Triacylglycerol (16:1(9Z)/16:0/16:0) [cytosol] | several | - | - | -